Listeria_monocytogenes_SLCC_7179 (opencobra/cobratoolbox): Reactions with no subsystem
Organism: Listeria monocytogenes
1 reaction.

- 37.16 Water + 0.0079397 Nicotinamide adenine dinucleotide phosphate + 0.0079397 acyl carrier protein + 0.0079397 Coenzyme A + 0.0079397 Thiamine diphosphate + 0.0079397 S-Adenosyl-L-methionine + 41.2914 ATP + 0.0079397 Nicotinamide adenine dinucleotide + 0.042403 GTP + 0.26101 L-glutamate(1-) + 0.26101 L-glutamine + 0.013437 dTTP + 0.026124 CTP + 0.013437 dATP + 0.013437 dCTP + 0.013437 dGTP + 0.0079397 Adenosylcobalamin + 0.14833 L-aspartate(1-) + 0.0079397 Putrescine + 0.0079397 10-Formyltetrahydrofolate + 0.0079397 5,6,7,8-Tetrahydrofolate + 0.26756 L-alanine + 0.40933 Glycine + 0.081948 L-histidine + 0.34746 L-leucine + 0.18684 L-threonine + 0.0079397 2-Demethylmenaquinone 8 + 0.0079397 Menaquinone 8 + 0.056954 L-cysteine + 0.1934 L-argininium(1+) + 0.14833 L-asparagine + 0.0079397 calcium(2+) + 0.0079397 potassium + 0.0085871 Phosphatidylglycerol (dioctadecanoyl, n-C18:0) + 0.0085871 cardiolipin (tetraoctadecanoyl, n-C18:0) + 0.0085871 Phosphatidylglycerol (14-methyl-hexadecanoyl, anteiso-C17) + 0.0085871 cardiolipin (14-methyl-hexadecanoyl, anteiso-C17) + 0.0085871 Phosphatidylglycerol (15-methyl-hexadecanoyl, iso-C17) + 0.0085871 cardiolipin (15-methyl-hexadecanoyl, iso-C17) + 0.0079397 Co2+ + 0.028225 UTP + 0.0079397 Ubiquinone-8 + 0.0079397 Cu2+ + 0.0079397 Flavin adenine dinucleotide oxidized + 0.3237 L-lysinium(1+) + 0.0079397 Fe2+ + 0.0079397 Protoheme + 0.0079397 Fe3+ + 0.21675 L-serine + 0.1135 L-methionine + 0.0079397 Reduced glutathione + 0.17619 L-phenylalanine + 0.16103 L-proline + 0.11104 L-tyrosine + 0.27043 L-isoleucine + 0.0018061 Undecaprenyl diphosphate + 0.0079397 5-Methyltetrahydrofolate + 0.0079397 magnesium + 0.0079397 Mn2+ + 0.0018061 Peptidoglycan polymer (n subunits) + 0.0079397 Pyridoxal 5'-phosphate + 0.0085871 phosphatidylethanolamine (dioctadecanoyl, n-C18:0) + 0.0085871 Phosphatidylethanolamine (14-methyl-hexadecanoyl, anteiso-C17) + 0.0085871 Phosphatidylethanolamine (15-methyl-hexadecanoyl, iso-C17) + 0.0079397 Riboflavin + 0.0079397 Siroheme + 0.0079397 sulfate + 0.0079397 Spermidine + 0.0018061 Stearoyllipoteichoic acid (n=24), linked, unsubstituted + 0.0018061 Anteisoheptadecanoyllipoteichoic acid (n=24), linked, unsubstituted + 0.0018061 Isoheptadecanoyllipoteichoic acid (n=24), linked, unsubstituted + 0.0018061 Stearoyllipoteichoic acid (n=24), linked, glucose substituted + 0.0018061 Anteisoheptadecanoyllipoteichoic acid (n=24), linked, glucose substituted + 0.0018061 Isoheptadecanoyllipoteichoic acid (n=24), linked, glucose substituted + 0.0018061 Stearoyllipoteichoic acid (n=24), linked, D-alanine substituted + 0.0018061 Anteisoheptadecanoyllipoteichoic acid (n=24), linked, D-alanine substituted + 0.0018061 Isoheptadecanoyllipoteichoic acid (n=24), linked, D-alanine substituted + 0.0018061 minor teichoic acid (acetylgalactosamine glucose phosphate, n=30) + 0.0018061 Stearoyllipoteichoic acid (n=24), linked, N-acetyl-D-glucosamine + 0.0018061 Anteisoheptadecanoyllipoteichoic acid (n=24), linked, N-acetyl-D-glucosamine + 0.0018061 Isoheptadecanoyllipoteichoic acid (n=24), linked, N-acetyl-D-glucosamine + 0.0018061 glycerol teichoic acid (n=45), linked, D-ala substituted + 0.0018061 glycerol teichoic acid (n=45), linked, glucose substituted + 0.0018061 glycerol teichoic acid (n=45), linked, unsubstituted + 0.054496 L-tryptophan + 0.30772 L-valine + 0.0079397 Zinc + DNA replication + Protein biosynthesis + 0.0079397 Chloride + RNA transcription -> 41.257 proton + 41.2491 hydrogenphosphate + 0.18489 Diphosphate + 41.257 ADP + 0.0079397 apoprotein + 0.0079397 Cobinamide + Produced biomass + 0.0079397 5,6-Dimethylbenzimidazole + 0.0072242 Peptidoglycan polymer (n-1 subunits) in the cytosol. biomass205, no gene assigned.